# De Novo Triacylglycerol Biosynthesis TG(10:0/i-12:0/i-13:0) (SMP0105137, PW106178)

Organism: Rattus norvegicus
Category: Metabolic

## Reactions and transport
1. NADH + Dihydroxyacetone phosphate + Hydrogen Ion => NAD + Glycerol 3-phosphate; enzyme: Glycerol-3-phosphate dehydrogenase [NAD(+)], cytoplasmic (Gpd1l)
2. Decanoyl-CoA + Glycerol 3-phosphate => Coenzyme A + LPA(10:0/0:0); enzyme: Glycerol-3-phosphate acyltransferase 2, mitochondrial (Gpat2)
3. Transport: LPA(10:0/0:0) [Mitochondrial Outer Membrane] => LPA(10:0/0:0) [Endoplasmic Reticulum Membrane]
4. Isododecanoyl-CoA + LPA(10:0/0:0) => Coenzyme A + PA(10:0/i-12:0); enzyme: 1-acylglycerol-3-phosphate O-acyltransferase 1
5. Water + PA(10:0/i-12:0) => DG(10:0/i-12:0/0:0) + Phosphate; enzyme: Lipin 2
6. DG(10:0/i-12:0/0:0) + Isotridecanoyl-CoA => Coenzyme A + TG(10:0/i-12:0/i-13:0); enzyme: Diacylglycerol O-acyltransferase (Dgat1)

## Linked pathways
Glycolysis via Dihydroxyacetone phosphate

## Proteins
Glycerol-3-phosphate dehydrogenase [NAD(+)] (Gpd1l, D3ZAP9); Glycerol-3-phosphate acyltransferase 2, mitochondrial (Gpat2, D3ZI76); 1-acylglycerol-3-phosphate O-acyltransferase 1; Lipin 2; Diacylglycerol O-acyltransferase 1 (Dgat1, Q9ERM3)

## Metabolites
Coenzyme A; DG(10:0/i-12:0/0:0); Decanoyl-CoA; Dihydroxyacetone phosphate; Glycerol 3-phosphate; Hydrogen Ion; Isododecanoyl-CoA; Isotridecanoyl-CoA; LPA(10:0/0:0); NAD; NADH; PA(10:0/i-12:0); Phosphate; TG(10:0/i-12:0/i-13:0); Water

## Summary
A triglyceride (TG, triacylglycerol, TAG, or triacylglyceride) is an ester derived from glycerol and three fatty acids. Triglycerides are the main constituents of body fat in humans and other animals, as well as vegetable fat. They are also present in the blood to enable the bidirectional transference of adipose fat and blood glucose from the liver, and are a major component of human skin oils (Wikipedia). De novo biosynthesis of triglycerides is also known as the phosphatidic acid pathway, and it is mainly associated with the liver and adipose tissue. All membrane-localized enzymes are coloured dark green in the image. First, dihydroxyacetone phosphate (or glycerone phosphate) from glycolysis is used by the cytosolic enzyme glycerol-3-phosphate dehydrogenase [NAD(+)] to synthesize sn-glycerol 3-phosphate. Second, the mitochondrial outer membrane enzyme glycerol-3-phosphate acyltransferase esterifies an acyl-group to the sn-1 position of sn-glycerol 3-phosphate to form 1-acyl-sn-glycerol 3-phosphate (lysophosphatidic acid or LPA). The next three steps are localized to the endoplasmic reticulum membrane. The enzyme 1-acyl-sn-glycerol-3-phosphate acyltransferase converts LPA into phosphatidic acid (1,2-diacyl-sn-glycerol 3-phosphate) by esterifying an acyl-group to the sn-2 position of the glycerol backbone. Next, magnesium-dependent phosphatidate phosphatase catalyzes the conversion of phosphatidic acid into diacylglycerol. Last, the enzyme diacylglycerol O-acyltransferase synthesizes triacylglycerol from diacylglycerol and a fatty acyl-CoA.